Drug metabolism - cytochrome P450 in Helicobacter pylori SouthAfrica20
Subsystem of 1352356.3 (emmamglass/PATHGENN), a genome-scale metabolic model of Helicobacter pylori SouthAfrica20. It holds 3 reactions and 2 genes.
The model file names no subsystems; reactions are grouped by the subsystem or pathway that their identifiers have in BiGG, VMH, KEGG or MetaCyc, so a group may be only a fragment of its pathway.
Gene identifiers with a prefix, such as mbq:K668_01660, appear to be sequence matches in KEGG and can belong to other species.

1. 2-phenyl-1,3-propanediol monocarbamate:NAD+ oxidoreductase, EC 1.1.1.1
   2-Phenyl-1,3-propanediol monocarbamate + NAD <-> 3-Carbamoyl-2-phenylpropionaldehyde + NADH + H+  (cytosol)
   Genes: mbq:K668_01660 or hya:HY04AAS1_1631

2. 4-hydroxy-5-phenyltetrahydro-1,3-oxazin-2-one:NAD+ oxidoreductase, EC 1.1.1.1
   4-Hydroxy-5-phenyltetrahydro-1,3-oxazin-2-one + NAD -> 5-Phenyl-1,3-oxazinane-2,4-dione + NADH + H+  (cytosol)
   Genes: mbq:K668_01660 or hya:HY04AAS1_1631

3. alcophosphamide:NAD+ oxidoreductase, EC 1.1.1.1
   Aldophosphamide + NADH + H+ <-> Alcophosphamide + NAD  (cytosol)
   Genes: mbq:K668_01660 or hya:HY04AAS1_1631